Pyrimidine synthesis in Staphylococcus aureus M0312
Subsystem of AGORA2 Staphylococcus aureus M0312, a genome-scale metabolic model of Staphylococcus aureus M0312, version 2.01. It holds 23 reactions and 14 genes.

1. Carbamoyl-Phosphate Synthase (Glutamine-Hydrolysing) (CBPS), EC 6.3.5.5
   2 ATP + L-glutamine + H2O + Bicarbonate -> 2 ADP + Carbamoyl phosphate + L-glutamate + 2 H+ + phosphate  (cytosol)
   Genes: 1224928.3.714_4.peg or 1224928.3.715_1.peg

2. aspartate carbamoyltransferase (ASPCT), EC 2.1.3.2
   L-aspartate + Carbamoyl phosphate -> N-Carbamoyl-L-aspartate + H+ + phosphate  (cytosol)
   Genes: 1224928.3.712_5.peg

3. Dihydroorotase (DHORTS), EC 3.5.2.3
   (S)-dihydroorotate + H2O <-> N-Carbamoyl-L-aspartate + H+  (cytosol)
   Genes: 1224928.3.713_6.peg

4. CTP Synthase (Glutamine) (CTPS2), EC 6.3.4.2
   ATP + L-glutamine + H2O + UTP -> ADP + CTP + L-glutamate + 2 H+ + phosphate  (cytosol)
   Genes: 1224928.3.1712_19.peg

5. dihydoorotic acid dehydrogenase (quinone8) (DHORD2), EC 1.3.5.2
   (S)-dihydroorotate + Ubiquinone-8 -> Orotate + Ubiquinol-8  (cytosol)
   Genes: 1224928.3.2179_7.peg

6. Orotidine-5-phosphate pyrophosphate phosphoribosyltransferase (OROTPT), EC 2.4.2.10
   Orotate + 5-Phospho-alpha-D-ribose 1-diphosphate -> Orotidine 5-phosphate + Diphosphate  (cytosol)
   Genes: 1224928.3.717_13.peg

7. Orotidine-5-Phosphate Decarboxylase (OMPDC), EC 4.1.1.23
   H+ + Orotidine 5-phosphate -> CO2 + UMP  (cytosol)
   Genes: 1224928.3.716_14.peg

8. dihydroorotic acid (menaquinone-8) (DHORD5), EC 1.3.5.2
   (S)-dihydroorotate + Menaquinone 8 -> Menaquinol 8 + Orotate  (cytosol)
   Genes: 1224928.3.2179_7.peg

9. Uridine Kinase (ATP:Uridine) (URIK1), EC 2.7.1.213, 2.7.1.48
   ATP + Uridine -> ADP + H+ + UMP  (cytosol)
   Genes: B961_RS09665

10. cytidine kinase (dCTP:Cytidine) (URIK10), EC 2.7.1.48
   Cytidine + dCTP -> CMP + dCDP + H+  (cytosol)
   Genes: B961_RS09665

11. cytidine kinase (dUTP:Cytidine) (URIK11), EC 2.7.1.48
   Cytidine + dUTP -> CMP + dUDP + H+  (cytosol)
   Genes: B961_RS09665

12. cytidine kinase (dATP:Cytidine) (URIK12), EC 2.7.1.48
   Cytidine + dATP -> CMP + dADP + H+  (cytosol)
   Genes: B961_RS09665

13. cytidine kinase (dGTP:Cytidine) (URIK13), EC 2.7.1.48
   Cytidine + dGTP -> CMP + dGDP + H+  (cytosol)
   Genes: B961_RS09665

14. cytidine kinase (dTTP:Cytidine) (URIK14), EC 2.7.1.48
   Cytidine + dTTP -> CMP + dTDP + H+  (cytosol)
   Genes: B961_RS09665

15. uridine kinase (GTP:Uridine) (URIK2), EC 2.7.1.48
   GTP + Uridine -> GDP + H+ + UMP  (cytosol)
   Genes: B961_RS09665

16. uridine kinase (ITP:Uridine) (URIK3), EC 2.7.1.48
   ITP(3-) + Uridine -> H+ + IDP(3-) + UMP  (cytosol)
   Genes: B961_RS09665

17. uridine kinase (UTP:Uridine) (URIK4), EC 2.7.1.48
   Uridine + UTP -> H+ + UDP + UMP  (cytosol)
   Genes: B961_RS09665

18. uridine kinase (dCTP:Uridine) (URIK5), EC 2.7.1.48
   dCTP + Uridine -> dCDP + H+ + UMP  (cytosol)
   Genes: B961_RS09665

19. uridine kinase (dUTP:Uridine) (URIK6), EC 2.7.1.48
   dUTP + Uridine -> dUDP + H+ + UMP  (cytosol)
   Genes: B961_RS09665

20. uridine kinase (dATP:Uridine) (URIK7), EC 2.7.1.48
   dATP + Uridine -> dADP + H+ + UMP  (cytosol)
   Genes: B961_RS09665

21. uridine kinase (dGTP:Uridine) (URIK8), EC 2.7.1.48
   dGTP + Uridine -> dGDP + H+ + UMP  (cytosol)
   Genes: B961_RS09665

22. uridine kinase (dTTP:Uridine) (URIK9), EC 2.7.1.48
   dTTP + Uridine -> dTDP + H+ + UMP  (cytosol)
   Genes: B961_RS09665

23. yUMP synthetase (YUMPS), EC 4.2.1.70
   alpha-D-Ribose 5-phosphate + uracil <-> H2O + Pseudouridine 5-phosphate  (cytosol)
   Genes: (B961_RS07475 and B961_RS13135) or (B961_RS07075 and unknown gene and B961_RS09075 and unknown gene and B961_RS10395 and unknown gene)

Genes: 1224928.3.712_5.peg, 1224928.3.714_4.peg, 1224928.3.715_1.peg, 1224928.3.1712_19.peg, 1224928.3.2179_7.peg, 1224928.3.713_6.peg, 1224928.3.716_14.peg, 1224928.3.717_13.peg, B961_RS09665, B961_RS07475, B961_RS13135, B961_RS07075, B961_RS09075, B961_RS10395